AGORA2 Staphylococcus lugdunensis M23590: Pyrimidine synthesis
Organism: Staphylococcus lugdunensis M23590
23 reactions and 16 genes.

reaction | equation | compartment | EC | gene rule | PMID
Carbamoyl-Phosphate Synthase (Glutamine-Hydrolysing) | 2 ATP + L-glutamine + H2O + Bicarbonate => 2 ADP + Carbamoyl phosphate + L-glutamate + 2 H+ + phosphate | cytosol | 6.3.5.5 | 525377.3.632_1.peg or 525377.3.633_4.peg | -
aspartate carbamoyltransferase | L-aspartate + Carbamoyl phosphate => N-Carbamoyl-L-aspartate + H+ + phosphate | cytosol | 2.1.3.2 | 525377.3.635_5.peg | -
Dihydroorotase | (S)-dihydroorotate + H2O <=> N-Carbamoyl-L-aspartate + H+ | cytosol | 3.5.2.3 | 525377.3.634_6.peg | -
CTP Synthase (Glutamine) | ATP + L-glutamine + H2O + UTP => ADP + CTP + L-glutamate + 2 H+ + phosphate | cytosol | 6.3.4.2 | 525377.3.2195_19.peg | -
dihydoorotic acid dehydrogenase (quinone8) | (S)-dihydroorotate + Ubiquinone-8 => Orotate + Ubiquinol-8 | cytosol | 1.3.5.2 | 525377.3.1639_7.peg | -
Orotidine-5-phosphate pyrophosphate phosphoribosyltransferase | Orotate + 5-Phospho-alpha-D-ribose 1-diphosphate => Orotidine 5-phosphate + Diphosphate | cytosol | 2.4.2.10 | 525377.3.630_13.peg | -
Orotidine-5-Phosphate Decarboxylase | H+ + Orotidine 5-phosphate => CO2 + UMP | cytosol | 4.1.1.23 | 525377.3.631_14.peg | -
dihydroorotic acid (menaquinone-8) | (S)-dihydroorotate + Menaquinone 8 => Menaquinol 8 + Orotate | cytosol | 1.3.5.2 | 525377.3.1639_7.peg | -
Uridine Kinase (ATP:Uridine) | ATP + Uridine => ADP + H+ + UMP | cytosol | 2.7.1.213, 2.7.1.48 | HMPREF0790_RS01130 or udk | -
cytidine kinase (dCTP:Cytidine) | Cytidine + dCTP => CMP + dCDP + H+ | cytosol | 2.7.1.48 | HMPREF0790_RS01130 | -
cytidine kinase (dUTP:Cytidine) | Cytidine + dUTP => CMP + dUDP + H+ | cytosol | 2.7.1.48 | HMPREF0790_RS01130 | -
cytidine kinase (dATP:Cytidine) | Cytidine + dATP => CMP + dADP + H+ | cytosol | 2.7.1.48 | HMPREF0790_RS01130 | -
cytidine kinase (dGTP:Cytidine) | Cytidine + dGTP => CMP + dGDP + H+ | cytosol | 2.7.1.48 | HMPREF0790_RS01130 | -
cytidine kinase (dTTP:Cytidine) | Cytidine + dTTP => CMP + dTDP + H+ | cytosol | 2.7.1.48 | HMPREF0790_RS01130 | -
uridine kinase (GTP:Uridine) | GTP + Uridine => GDP + H+ + UMP | cytosol | 2.7.1.48 | HMPREF0790_RS01130 or udk | -
uridine kinase (ITP:Uridine) | ITP(3-) + Uridine => H+ + IDP(3-) + UMP | cytosol | 2.7.1.48 | HMPREF0790_RS01130 or udk | -
uridine kinase (UTP:Uridine) | Uridine + UTP => H+ + UDP + UMP | cytosol | 2.7.1.48 | HMPREF0790_RS01130 | -
uridine kinase (dCTP:Uridine) | dCTP + Uridine => dCDP + H+ + UMP | cytosol | 2.7.1.48 | HMPREF0790_RS01130 | -
uridine kinase (dUTP:Uridine) | dUTP + Uridine => dUDP + H+ + UMP | cytosol | 2.7.1.48 | HMPREF0790_RS01130 | -
uridine kinase (dATP:Uridine) | dATP + Uridine => dADP + H+ + UMP | cytosol | 2.7.1.48 | HMPREF0790_RS01130 | -
uridine kinase (dGTP:Uridine) | dGTP + Uridine => dGDP + H+ + UMP | cytosol | 2.7.1.48 | HMPREF0790_RS01130 | -
uridine kinase (dTTP:Uridine) | dTTP + Uridine => dTDP + H+ + UMP | cytosol | 2.7.1.48 | HMPREF0790_RS01130 | -
yUMP synthetase | alpha-D-Ribose 5-phosphate + uracil <=> H2O + Pseudouridine 5-phosphate | cytosol | 4.2.1.70 | (HMPREF0790_RS06345 and HMPREF0790_RS02690) or ((WP_002459349.1 or HMPREF0790_RS03075) and unknown genes and HMPREF0790_RS01680 and HMPREF0790_RS00495) | -